2-Oxocarboxylic acid metabolism - Moritella yayanosii
KEGG pathway mya01210
Organism: Moritella yayanosii (Prokaryotes > Bacteria > other Gammaproteobacteria > Moritella)
Genes are placed on KEGG's reference pathway by orthology. The organism may not use every step.
Class: Pathway map

2-Oxocarboxylic acids, also called 2-oxo acids and alpha-keto acids, are the most elementary set of metabolites that includes pyruvate (2-oxopropanoate), 2-oxobutanoate, oxaloacetate (2-oxosuccinate) and 2-oxoglutarate. This diagram illustrates the architecture of chain extension and modification reaction modules for 2-oxocarboxylic acids. The chain extension module RM001 is a tricarboxylic pathway where acetyl-CoA derived carbon is used to extend the chain length by one. The chain modification modules RM002 (including RM032) and RM033, together with a reductive amination step (RC00006 or RC00036), generate basic and branched-chain amino acids, respectively. The modification module RM030 is used in the biosynthesis of glucosinolates, a class of plant secondary metabolites, for conversion to oxime followed by addition of thio-glucose moiety. Furthermore, the chain extension from 2-oxoadipate to 2-oxosuberate is followed by coenzyme B biosynthesis in methonogenic archaea.

## Valine/isoleucine biosynthesis, pyruvate => valine / 2-oxobutanoate => isoleucine (module M00019, complete in this genome)
1) Pyruvate => (S)-2-Acetolactate. (S)-2-Acetolactate + CO2 <=> 2 Pyruvate (R00226, EC 2.2.1.6). Catalysed by acetolactate synthase I/II/III large subunit: ilvI (MORIYA_2414), ilvG (MORIYA_2922); acetolactate synthase I/III small subunit: ilvH (MORIYA_2413); acetolactate synthase II small subunit: ilvM (MORIYA_2921).
2) (S)-2-Acetolactate <=> 3-Hydroxy-3-methyl-2-oxobutanoic acid (R05071, EC 1.1.1.86). Catalysed by ketol-acid reductoisomerase: ilvC (MORIYA_2906).
3) 3-Hydroxy-3-methyl-2-oxobutanoic acid => (R)-2,3-Dihydroxy-3-methylbutanoate. (R)-2,3-Dihydroxy-3-methylbutanoate + NADP+ <=> 3-Hydroxy-3-methyl-2-oxobutanoic acid + NADPH + H+ (R04440, EC 1.1.1.86). Catalysed by ketol-acid reductoisomerase: ilvC.
- Alternative to steps 2-3: (S)-2-Acetolactate => (R)-2,3-Dihydroxy-3-methylbutanoate. (R)-2,3-Dihydroxy-3-methylbutanoate + NADP+ <=> (S)-2-Acetolactate + NADPH + H+ (R04439, EC 1.1.1.86). Catalysed by ketol-acid reductoisomerase: ilvC.
4) (R)-2,3-Dihydroxy-3-methylbutanoate => 3-Methyl-2-oxobutanoic acid. (R)-2,3-Dihydroxy-3-methylbutanoate <=> 3-Methyl-2-oxobutanoic acid + H2O (R04441, EC 4.2.1.9). Catalysed by dihydroxy-acid dehydratase: ilvD (MORIYA_2919).
5) 3-Methyl-2-oxobutanoic acid <=> L-Valine. L-Valine + 2-Oxoglutarate <=> 3-Methyl-2-oxobutanoic acid + L-Glutamate (R01214, EC 2.6.1.42). Catalysed by branched-chain amino acid aminotransferase: ilvE (MORIYA_2920).
6) New starting compound: 2-Oxobutanoate => (S)-2-Aceto-2-hydroxybutanoate. Pyruvate + 2-Oxobutanoate <=> (S)-2-Aceto-2-hydroxybutanoate + CO2 (R08648, EC 2.2.1.6). Catalysed by acetolactate synthase I/II/III large subunit: ilvI, ilvG; acetolactate synthase I/III small subunit: ilvH; acetolactate synthase II small subunit: ilvM.
7) (S)-2-Aceto-2-hydroxybutanoate <=> (R)-3-Hydroxy-3-methyl-2-oxopentanoate (R05069, EC 1.1.1.86). Catalysed by ketol-acid reductoisomerase: ilvC.
8) (R)-3-Hydroxy-3-methyl-2-oxopentanoate => (R)-2,3-Dihydroxy-3-methylpentanoate. (R)-2,3-Dihydroxy-3-methylpentanoate + NADP+ <=> (R)-3-Hydroxy-3-methyl-2-oxopentanoate + NADPH + H+ (R05068, EC 1.1.1.86). Catalysed by ketol-acid reductoisomerase: ilvC.
9) (R)-2,3-Dihydroxy-3-methylpentanoate => (S)-3-Methyl-2-oxopentanoic acid. (R)-2,3-Dihydroxy-3-methylpentanoate <=> (S)-3-Methyl-2-oxopentanoic acid + H2O (R05070, EC 4.2.1.9). Catalysed by dihydroxy-acid dehydratase: ilvD.
10) (S)-3-Methyl-2-oxopentanoic acid <=> L-Isoleucine. L-Isoleucine + 2-Oxoglutarate <=> (S)-3-Methyl-2-oxopentanoic acid + L-Glutamate (R02199, EC 2.6.1.42). Catalysed by branched-chain amino acid aminotransferase: ilvE.

## Citrate cycle, first carbon oxidation, oxaloacetate => 2-oxoglutarate (module M00010, complete in this genome)
1) Oxaloacetate + Acetyl-CoA => Citrate. Citrate + CoA <=> Acetyl-CoA + H2O + Oxaloacetate (R00351, EC 2.3.3.1, 2.3.3.5). Catalysed by citrate synthase: gltA (MORIYA_1038); 2-methylcitrate synthase: prpC (MORIYA_0359).
2) Citrate => Isocitrate. Citrate <=> cis-Aconitate + H2O (R01325, EC 4.2.1.3). Catalysed by aconitate hydratase 2 / 2-methylisocitrate dehydratase: acnB (MORIYA_3330). Then: Isocitrate <=> cis-Aconitate + H2O (R01900, EC 4.2.1.3). Catalysed by aconitate hydratase 2 / 2-methylisocitrate dehydratase: acnB. Alternatively: Citrate <=> Isocitrate (R01324, EC 4.2.1.3). Catalysed by aconitate hydratase 2 / 2-methylisocitrate dehydratase: acnB.
3) Isocitrate => 2-Oxoglutarate. Isocitrate + NADP+ <=> Oxalosuccinate + NADPH + H+ (R01899, EC 1.1.1.42). Catalysed by isocitrate dehydrogenase: idh (MORIYA_4203). Then: Oxalosuccinate <=> 2-Oxoglutarate + CO2 (R00268, EC 1.1.1.42). Catalysed by isocitrate dehydrogenase: idh. Alternatively: Isocitrate + NADP+ <=> 2-Oxoglutarate + CO2 + NADPH + H+ (R00267, EC 1.1.1.42). Catalysed by isocitrate dehydrogenase: idh. Alternatively: Isocitrate + NAD+ <=> 2-Oxoglutarate + CO2 + NADH + H+ (R00709, EC 1.1.1.41). Catalysed by isocitrate dehydrogenase (NAD+): MORIYA_3572.

## Ornithine biosynthesis, glutamate => ornithine (module M00028, complete in this genome)
1) L-Glutamate => N-Acetyl-L-glutamate. Acetyl-CoA + L-Glutamate <=> CoA + N-Acetyl-L-glutamate (R00259, EC 2.3.1.1). Catalysed by argininosuccinate lyase / amino-acid N-acetyltransferase: argHA (MORIYA_2833); amino-acid N-acetyltransferase: argA (MORIYA_0294).
2) N-Acetyl-L-glutamate => N-Acetyl-L-glutamate 5-phosphate. ATP + N-Acetyl-L-glutamate <=> ADP + N-Acetyl-L-glutamate 5-phosphate (R02649, EC 2.7.2.8). Catalysed by acetylglutamate kinase: argB (MORIYA_2836).
3) N-Acetyl-L-glutamate 5-phosphate => N-Acetyl-L-glutamate 5-semialdehyde. N-Acetyl-L-glutamate 5-semialdehyde + Orthophosphate + NADP+ <=> N-Acetyl-L-glutamate 5-phosphate + NADPH + H+ (R03443, EC 1.2.1.38). Catalysed by N-acetyl-gamma-glutamyl-phosphate reductase: argC (MORIYA_2837).
4) N-Acetyl-L-glutamate 5-semialdehyde => N-Acetylornithine. N-Acetylornithine + 2-Oxoglutarate <=> N-Acetyl-L-glutamate 5-semialdehyde + L-Glutamate (R02283, EC 2.6.1.11). Catalysed by acetylornithine/N-succinyldiaminopimelate aminotransferase: argD (MORIYA_2654).
5) N-Acetylornithine => L-Ornithine. N-Acetylornithine + H2O <=> Acetate + L-Ornithine (R00669, EC 3.5.1.16). Catalysed by acetylornithine deacetylase: argE (MORIYA_2838).

## Leucine biosynthesis, 2-oxoisovalerate => 2-oxoisocaproate (module M00432, complete in this genome)
1) 3-Methyl-2-oxobutanoic acid + Acetyl-CoA => alpha-Isopropylmalate. alpha-Isopropylmalate + CoA <=> Acetyl-CoA + 3-Methyl-2-oxobutanoic acid + H2O (R01213, EC 2.3.3.13). Catalysed by 2-isopropylmalate synthase: leuA (MORIYA_2419), leuA (MORIYA_2715).
2) alpha-Isopropylmalate => (2R,3S)-3-Isopropylmalate. alpha-Isopropylmalate <=> 2-Isopropylmaleate + H2O (R03968, EC 4.2.1.33). Catalysed by 3-isopropylmalate/(R)-2-methylmalate dehydratase large subunit: leuC (MORIYA_0422); 3-isopropylmalate/(R)-2-methylmalate dehydratase small subunit: leuD (MORIYA_0421). Then: (2R,3S)-3-Isopropylmalate <=> 2-Isopropylmaleate + H2O (R04001, EC 4.2.1.33). Catalysed by 3-isopropylmalate/(R)-2-methylmalate dehydratase large subunit: leuC; 3-isopropylmalate/(R)-2-methylmalate dehydratase small subunit: leuD.
3) (2R,3S)-3-Isopropylmalate => 4-Methyl-2-oxopentanoate. (2R,3S)-3-Isopropylmalate + NAD+ <=> (2S)-2-Isopropyl-3-oxosuccinate + NADH + H+ (R04426, EC 1.1.1.85). Catalysed by 3-isopropylmalate dehydrogenase: leuB (MORIYA_2420). Then: 4-Methyl-2-oxopentanoate + CO2 <=> (2S)-2-Isopropyl-3-oxosuccinate (R01652). Non-enzymatic.

## Ectoine biosynthesis, aspartate => ectoine (module M00033, partly present)
1) L-Aspartate => 4-Phospho-L-aspartate. ATP + L-Aspartate <=> ADP + 4-Phospho-L-aspartate (R00480, EC 2.7.2.4). Catalysed by aspartate kinase: lysC (MORIYA_2481).
2) 4-Phospho-L-aspartate => L-Aspartate 4-semialdehyde. L-Aspartate 4-semialdehyde + Orthophosphate + NADP+ <=> 4-Phospho-L-aspartate + NADPH + H+ (R02291, EC 1.2.1.11). Catalysed by aspartate-semialdehyde dehydrogenase: asd (MORIYA_0115).
3) L-Aspartate 4-semialdehyde => L-2,4-Diaminobutanoate. L-Glutamate + L-Aspartate 4-semialdehyde <=> 2-Oxoglutarate + L-2,4-Diaminobutanoate (R06977, EC 2.6.1.76). Catalysed by diaminobutyrate-2-oxoglutarate transaminase: rhbA (MORIYA_0604).
4) L-2,4-Diaminobutanoate => N(gamma)-Acetyldiaminobutyrate. Reaction R06978. No gene is listed for this step.
5) N(gamma)-Acetyldiaminobutyrate => Ectoine. Reaction R06979. No gene is listed for this step.

## Isoleucine biosynthesis, pyruvate => 2-oxobutanoate (module M00535, partly present)
1) Pyruvate => (R)-2-Methylmalate. Reaction R07399. No gene is listed for this step.
2) (R)-2-Methylmalate => 2-Methylmaleate. (R)-2-Methylmalate <=> 2-Methylmaleate + H2O (R03896, EC 4.2.1.35). Catalysed by 3-isopropylmalate/(R)-2-methylmalate dehydratase large subunit: leuC; 3-isopropylmalate/(R)-2-methylmalate dehydratase small subunit: leuD.
3) 2-Methylmaleate => D-erythro-3-Methylmalate. 2-Methylmaleate + H2O <=> D-erythro-3-Methylmalate (R03898, EC 4.2.1.35). Catalysed by 3-isopropylmalate/(R)-2-methylmalate dehydratase large subunit: leuC; 3-isopropylmalate/(R)-2-methylmalate dehydratase small subunit: leuD.
4) D-erythro-3-Methylmalate => 2-Oxobutanoate. 2-Oxobutanoate + CO2 + NADH + H+ <=> D-erythro-3-Methylmalate + NAD+ (R00994, EC 1.1.1.85). Catalysed by 3-isopropylmalate dehydrogenase: leuB.

## Further reactions
- 2-Oxoglutarate <=> L-Glutamate. L-Alanine + 2-Oxoglutarate <=> Pyruvate + L-Glutamate (R00258, EC 2.6.1.2). Catalysed by alanine-synthesizing transaminase: yfbQ (MORIYA_4090).
- 2-Oxoglutarate => Succinyl-CoA. 2-Oxoglutarate + CoA + NAD+ <=> Succinyl-CoA + CO2 + NADH + H+ (R08549, EC 1.2.1.105). Catalysed by 2-oxoglutarate dehydrogenase E1 component: sucA (MORIYA_1032); dihydrolipoyl dehydrogenase: MORIYA_0578, lpd (MORIYA_3305), MORIYA_4305; 2-oxoglutarate dehydrogenase E2 component (dihydrolipoamide succinyltransferase): sucB (MORIYA_1031).
- 2-Oxoadipate => Glutaryl-CoA. 2-Oxoadipate + CoA + NAD+ <=> Glutaryl-CoA + CO2 + NADH + H+ (R01933, EC 1.2.1.-). Catalysed by dihydrolipoyl dehydrogenase: MORIYA_0578, lpd, MORIYA_4305; 2-oxoglutarate dehydrogenase E2 component (dihydrolipoamide succinyltransferase): sucB.
- 2-Oxoadipate <=> L-2-Aminoadipate. L-2-Aminoadipate + 2-Oxoglutarate <=> 2-Oxoadipate + L-Glutamate (R01939, EC 2.6.1.39). Catalysed by 2-aminoadipate transaminase: MORIYA_1689.
- Pyruvate => Acetyl-CoA. Pyruvate + CoA + NAD+ <=> Acetyl-CoA + CO2 + NADH + H+ (R00209, EC 1.2.1.104). Catalysed by pyruvate dehydrogenase E1 component: aceE (MORIYA_3303); dihydrolipoyl dehydrogenase: MORIYA_0578, lpd, MORIYA_4305; pyruvate dehydrogenase E2 component (dihydrolipoyllysine-residue acetyltransferase): aceF (MORIYA_3304).
- 3-Methyl-2-oxobutanoic acid => 2-Methylpropanoyl-CoA. 3-Methyl-2-oxobutanoic acid + CoA + NAD+ <=> 2-Methylpropanoyl-CoA + CO2 + NADH + H+ (R01210, EC 1.2.1.25). Catalysed by 2-oxoisovalerate dehydrogenase E1 component subunit alpha: pdhA (MORIYA_0499); 2-oxoisovalerate dehydrogenase E1 component subunit beta: pdhB (MORIYA_0500); dihydrolipoyl dehydrogenase: MORIYA_0578, lpd, MORIYA_4305; 2-oxoisovalerate dehydrogenase E2 component (dihydrolipoyl transacylase): MORIYA_0501.
- 2-Oxobutanoate <=> (S)-2-Aminobutanoate. (S)-2-Aminobutanoate + 2-Oxoglutarate <=> 2-Oxobutanoate + L-Glutamate (R10991, EC 2.6.1.42). Catalysed by branched-chain amino acid aminotransferase: ilvE.
- (S)-3-Methyl-2-oxopentanoic acid => (S)-2-Methylbutanoyl-CoA. (S)-3-Methyl-2-oxopentanoic acid + CoA + NAD+ <=> (S)-2-Methylbutanoyl-CoA + CO2 + NADH + H+ (R03171, EC 1.2.1.25). Catalysed by 2-oxoisovalerate dehydrogenase E1 component subunit alpha: pdhA; 2-oxoisovalerate dehydrogenase E1 component subunit beta: pdhB; dihydrolipoyl dehydrogenase: MORIYA_0578, lpd, MORIYA_4305; 2-oxoisovalerate dehydrogenase E2 component (dihydrolipoyl transacylase): MORIYA_0501.
- alpha-Isopropylmalate => (2R,3S)-3-Isopropylmalate. (2R,3S)-3-Isopropylmalate <=> alpha-Isopropylmalate (R10170, EC 4.2.1.33). Catalysed by 3-isopropylmalate/(R)-2-methylmalate dehydratase large subunit: leuC; 3-isopropylmalate/(R)-2-methylmalate dehydratase small subunit: leuD.
- (2R,3S)-3-Isopropylmalate => 4-Methyl-2-oxopentanoate. (2R,3S)-3-Isopropylmalate + NAD+ <=> 4-Methyl-2-oxopentanoate + CO2 + NADH + H+ (R10052, EC 1.1.1.85). Catalysed by 3-isopropylmalate dehydrogenase: leuB.
- 4-Methyl-2-oxopentanoate <=> L-Leucine. L-Leucine + 2-Oxoglutarate <=> 4-Methyl-2-oxopentanoate + L-Glutamate (R01090, EC 2.6.1.42). Catalysed by branched-chain amino acid aminotransferase: ilvE.
- 4-Methyl-2-oxopentanoate => 3-Methylbutanoyl-CoA. 4-Methyl-2-oxopentanoate + CoA + NAD+ <=> 3-Methylbutanoyl-CoA + CO2 + NADH + H+ (R01651, EC 1.2.1.25). Catalysed by 2-oxoisovalerate dehydrogenase E1 component subunit alpha: pdhA; 2-oxoisovalerate dehydrogenase E1 component subunit beta: pdhB; dihydrolipoyl dehydrogenase: MORIYA_0578, lpd, MORIYA_4305; 2-oxoisovalerate dehydrogenase E2 component (dihydrolipoyl transacylase): MORIYA_0501.
- L-Alanine <=> Pyruvate. L-Alanine + Glyoxylate <=> Pyruvate + Glycine (R00369, EC 2.6.1.44, 2.6.1.-). Catalysed by alanine-glyoxylate transaminase / serine-glyoxylate transaminase / serine-pyruvate transaminase: MORIYA_3210; 2-aminoadipate transaminase: MORIYA_1689.
- 2-(2'-Methylthio)ethylmalic acid <=> 3-(2'-Methylthio)ethylmalic acid (R08620, EC 4.2.1.170). Catalysed by 3-isopropylmalate/(R)-2-methylmalate dehydratase large subunit: leuC.
- Links 2-Oxo-5-methylthiopentanoic acid and Homomethionine. 2-Oxo-5-methylthiopentanoic acid + L-Amino acid <=> Homomethionine + 2-Oxo acid (R08622, EC 2.6.1.-). Catalysed by branched-chain amino acid aminotransferase: ilvE.
- 2-(3'-Methylthio)propylmalic acid <=> 3-(3'-Methylthio)propylmalic acid (R08624, EC 4.2.1.170). Catalysed by 3-isopropylmalate/(R)-2-methylmalate dehydratase large subunit: leuC.
- Links 2-Oxo-6-methylthiohexanoic acid and Dihomomethionine. 2-Oxo-6-methylthiohexanoic acid + L-Amino acid <=> Dihomomethionine + 2-Oxo acid (R08626, EC 2.6.1.-). Catalysed by branched-chain amino acid aminotransferase: ilvE.
- 2-(4'-Methylthio)butylmalic acid <=> 3-(4'-Methylthio)butylmalic acid (R08628, EC 4.2.1.170). Catalysed by 3-isopropylmalate/(R)-2-methylmalate dehydratase large subunit: leuC.
- 2-(5'-Methylthio)pentylmalic acid <=> 3-(5'-Methylthio)pentylmalic acid (R08634, EC 4.2.1.170). Catalysed by 3-isopropylmalate/(R)-2-methylmalate dehydratase large subunit: leuC.
- 2-(6'-Methylthio)hexylmalic acid <=> 3-(6'-Methylthio)hexylmalic acid (R08641, EC 4.2.1.170). Catalysed by 3-isopropylmalate/(R)-2-methylmalate dehydratase large subunit: leuC.
- 2-(7'-Methylthio)heptylmalic acid <=> 3-(7'-Methylthio)heptylmalic acid (R08645, EC 4.2.1.170). Catalysed by 3-isopropylmalate/(R)-2-methylmalate dehydratase large subunit: leuC.

## Modules complete in this genome
- Valine/isoleucine biosynthesis, pyruvate => valine / 2-oxobutanoate => isoleucine (M00019)
- Ornithine biosynthesis, glutamate => ornithine (M00028)
- Citrate cycle, first carbon oxidation, oxaloacetate => 2-oxoglutarate (M00010)
- Citrate cycle, second carbon oxidation, 2-oxoglutarate => oxaloacetate (M00011)
- Leucine biosynthesis, 2-oxoisovalerate => 2-oxoisocaproate (M00432)
- Pyruvate oxidation, pyruvate => acetyl-CoA (M00307)
